reduced_model_S39 (LewisLabUCSD/iCHO3K): ANDROGEN AND ESTROGEN SYNTHESIS AND METABOLISM
Organism: an organism or community that the file does not name
16 reactions and 34 genes.

- NAD+ + estriol c <-> H+ + NADH + 16alpha-hydroxyestrone in the cytosol. GapFill-R04681, encoded by Hsd17b1 or Hsd17b12 or Hsd17b2 or LOC100762147 or Hsd17b8 or Hsd17b7.
- H+ + o2 + NADPH + pregnenolone -> h2o + NADP+ + 17alpha-hydroxypregnenolone in the cytosol. Steroid 17Alpha-Monooxygenase, encoded by LOC100758683.
- 3'-phosphoadenosine 5'-phosphosulfate; (2r,3s,4r,5r)-5-(6-amino-9h-purin-9-yl)-4-hydroxy-2-({[(sulfonatooxy)phosphinato]oxy}methyl)oxolan-3-yl phosphate + 17alpha-hydroxypregnenolone -> H+ + adenosine 3',5'-bismonophosphate + 17alpha-hydroxypregnenolone sulfate in the cytosol. Alcohol Sulfotransferase, encoded by Sult2b1.
- NAD+ + dehydroepiandrosterone -> H+ + NADH + androst-5-ene-3,17-dione in the endoplasmic reticulum. 3Beta-Hydroxy-Delta5-Steroid Dehydrogenase, encoded by LOC100770922.
- androst-5-ene-3,17-dione -> androst-4-ene-3,17-dione in the endoplasmic reticulum. Steroid Delta-Isomerase, encoded by LOC100767530.
- H+ + NADPH + tststerone c -> NADP+ + 17beta-hydroxy-5alpha-androstan-3-one in the cytosol. 3-Oxo-5Alpha-Steroid 4-Dehydrogenase (NADP+), encoded by Srd5a2 or Srd5a3 or Srd5a1.
- NADP+ + 5alpha-androstane-3alpha,17beta-diol <-> H+ + NADPH + 17beta-hydroxy-5alpha-androstan-3-one in the cytosol. RE3108, encoded by LOC100752553.
- H+ + NADPH + androst-4-ene-3,17-dione <-> NADP+ + 5alpha-androstane-3,17-dione in the cytosol. Delta4-3-Oxosteroid 5Beta-Reductase, encoded by Akr1d1.
- 2 H+ + o2 + androst-4-ene-3,17-dione -> h2o + 19-hydroxyandrostenedione in the cytosol. Unspecific Monooxygenase, encoded by LOC100766524 or LOC100750508 or LOC100754462 or LOC100765891 or LOC100765057 or LOC100769024 or LOC100759241 or LOC100751269 or LOC100755851 or LOC100769255 or LOC100761779 or LOC100754177 or LOC100772193 or LOC100766854 or LOC100771787 or LOC100772358 or LOC100774146.
- o2 + 19-hydroxyandrostenedione -> hydrogen peroxide + 19-oxoandrostenedione in the cytosol. Unspecific Monooxygenase, encoded by LOC100766524 or LOC100750508 or LOC100754462 or LOC100765891 or LOC100765057 or LOC100769024 or LOC100759241 or LOC100751269 or LOC100755851 or LOC100769255 or LOC100761779 or LOC100754177 or LOC100772193 or LOC100766854 or LOC100771787 or LOC100772358 or LOC100774146.
- H+ + o2 + 19-oxoandrostenedione -> h2o + formate + estrone cytosol in the cytosol. Unspecific Monooxygenase, encoded by LOC100766524 or LOC100750508 or LOC100754462 or LOC100765891 or LOC100765057 or LOC100769024 or LOC100759241 or LOC100751269 or LOC100755851 or LOC100769255 or LOC100761779 or LOC100754177 or LOC100772193 or LOC100766854 or LOC100771787 or LOC100772358 or LOC100774146.
- H+ + o2 + NADPH + estrone cytosol -> h2o + NADP+ + 2-hydroxyestrone in the cytosol. RE1587 (EC 1.14.14.1), encoded by LOC100755851 and Por.
- s-adenosyl-l-methionine + 2-hydroxyestrone <-> H+ + s-adenosyl-l-homocysteine + 2-methoxyestrone in the cytosol. RE1630 (EC 2.1.1.6), encoded by Comt.
- s-adenosyl-l-methionine + 2-hydroxyestradiol-17beta <-> H+ + s-adenosyl-l-homocysteine + 2-methoxyestradiol-17beta in the cytosol. RE2386 (EC 2.1.1.6), encoded by Comt.
- H+ + o2 + NADPH + estrone cytosol -> h2o + NADP+ + 16alpha-hydroxyestrone in the cytosol. RE2235 (EC 1.14.13.-, 1.14.14.1), encoded by LOC100751269.
- H+ + o2 + NADPH + estradiol c -> h2o + NADP+ + 2-hydroxyestradiol-17beta in the cytosol. RE3013 (EC 1.14.14.1), encoded by LOC100758683.

Genes: Hsd17b1, Hsd17b12, Hsd17b2, LOC100762147, Hsd17b8, Hsd17b7, LOC100758683, Sult2b1, LOC100770922, LOC100767530, Srd5a2, Srd5a3, Srd5a1, Akr1d1, LOC100766524, LOC100750508, LOC100754462, LOC100765891, LOC100765057, LOC100769024, LOC100759241, LOC100751269, LOC100755851, LOC100769255, LOC100761779, LOC100754177, LOC100772193, LOC100766854, LOC100771787, LOC100772358, LOC100774146, Por, Comt, LOC100752553